One subsystem of AGORA2 Lactobacillus paracasei subsp paracasei 8700 2, a genome-scale metabolic model of Lactobacillus paracasei subsp paracasei 8700 2, version 2.01: 5 reactions and 4 genes.
Reactions are grouped by the subsystem they have in other AGORA2 strains.

reaction | equation | compartment | EC | gene rule | PMID
4-(cytidine 5-diphospho)-2-C-methyl-D-erythritol kinase | 4-(cytidine 5-diphospho)-2-C-methyl-D-erythritol + ATP → 2-phospho-4-(cytidine 5-diphospho)-2-C-methyl-D-erythritol + ADP + H+ | cytoplasm | 2.7.1.148 | 537973.8.peg.1093 | -
1-deoxy-D-xylulose 5-phosphate synthase | Glyceraldehyde 3-phosphate + H+ + Pyruvate → CO2 + 1-deoxy-D-xylulose 5-phosphate | cytoplasm | 4.1.3.37 | - | -
geranylgeranyltranstransferase | 2-trans,6-trans,10-trans-geranylgeranyl diphosphate(3-) + Isopentenyl diphosphate → all-trans-Pentaprenyl diphosphate + Diphosphate | cytoplasm | 2.5.1.81 | 537973.8.peg.2173 or (537973.8.peg.2302 and 537973.8.peg.2303) | -
trans-pentaprenyltranstransferase | Isopentenyl diphosphate + all-trans-Pentaprenyl diphosphate → all-trans-Hexaprenyl diphosphate + Diphosphate | cytoplasm | 2.5.1.90 | 537973.8.peg.2173 or (537973.8.peg.2302 and 537973.8.peg.2303) | -
trans-hexaprenyltranstransferase | all-trans-Hexaprenyl diphosphate + Isopentenyl diphosphate → all-trans-Heptaprenyl diphosphate + Diphosphate | cytoplasm | 2.5.1.30 | (537973.8.peg.2173 and 537973.8.peg.2302) or (537973.8.peg.2302 and 537973.8.peg.2303) | -

Subsystem: Terpenoid backbone biosynthesis